Cardiolipin Biosynthesis CL(16:1(9Z)/22:5(4Z,7Z,10Z,13Z,16Z)/22:6(4Z,7Z,10Z,13Z,16Z,19Z)/18:0) (SMP0211497)

Organism: Homo sapiens
Category: Metabolite Pathway / Metabolic

Description:
Cardiolipin (CL) is an important component of the inner mitochondrial membrane where it constitutes about 20% of the total lipid composition. It is essential for the optimal function of numerous enzymes that are involved in mitochondrial energy metabolism (Wikipedia). Cardiolipin biosynthesis occurs mainly in the mitochondria, but there also exists an alternative synthesis route for CDP-diacylglycerol that takes place in the endoplasmic reticulum. This second route may supplement this pathway. All membrane-localized enzymes are coloured dark green in the image. First, dihydroxyacetone phosphate (or glycerone phosphate) from glycolysis is used by the cytosolic enzyme glycerol-3-phosphate dehydrogenase [NAD(+)] to synthesize sn-glycerol 3-phosphate. Second, the mitochondrial outer membrane enzyme glycerol-3-phosphate acyltransferase esterifies an acyl-group to the sn-1 position of sn-glycerol 3-phosphate to form 1-acyl-sn-glycerol 3-phosphate (lysophosphatidic acid or LPA). Third, the enzyme 1-acyl-sn-glycerol-3-phosphate acyltransferase converts LPA into phosphatidic acid (PA or 1,2-diacyl-sn-glycerol 3-phosphate) by esterifying an acyl-group to the sn-2 position of the glycerol backbone. PA is then transferred to the inner mitochondrial membrane to continue cardiolipin synthesis. Fourth, magnesium-dependent phosphatidate cytidylyltransferase catalyzes the conversion of PA into CDP-diacylglycerol. Fifth, CDP-diacylglycerol--glycerol-3-phosphate 3-phosphatidyltransferase synthesizes phosphatidylglycerophosphate (PGP). Sixth, phosphatidylglycerophosphatase and protein-tyrosine phosphatase dephosphorylates PGP to form phosphatidylglycerol (PG). Last, cardiolipin synthase catalyzes the synthesis of cardiolipin by transferring a phosphatidyl group from a second CDP-diacylglycerol to PG. It requires a divalent metal cation cofactor.

Reactions among these elements:
1. Dihydroxyacetone phosphate + NADH => Glycerol 3-phosphate + NAD; catalysed by Glycerol-3-phosphate dehydrogenase [NAD(+)], cytoplasmic (GPD1)
2. LysoPA(16:1(9Z)/0:0) + Osbondoyl-CoA => PA(16:1(9Z)/22:5(4Z,7Z,10Z,13Z,16Z)) + Coenzyme A; catalysed by 1-Acyl-sn-glycerol-3-phosphate acyltransferase epsilon (AGPAT5)
3. Cytidine triphosphate + PA(16:1(9Z)/22:5(4Z,7Z,10Z,13Z,16Z)) => Pyrophosphate + CDP-DG(16:1(9Z)/22:5(4Z,7Z,10Z,13Z,16Z)); catalysed by Phosphatidate cytidylyltransferase 2 (CDS2)
4. CDP-DG(16:1(9Z)/22:5(4Z,7Z,10Z,13Z,16Z)) + Glycerol 3-phosphate => PGP(16:1(9Z)/22:5(4Z,7Z,10Z,13Z,16Z)) + Cytidine monophosphate; catalysed by CDP-diacylglycerol--glycerol-3-phosphate 3-phosphatidyltransferase, mitochondrial (PGS1)

Proteins:
Glycerol-3-phosphate dehydrogenase [NAD(+)], cytoplasmic (GPD1, P21695); 1-Acyl-sn-glycerol-3-phosphate acyltransferase epsilon (AGPAT5, Q9NUQ2); Phosphatidate cytidylyltransferase 2 (CDS2, O95674); CDP-diacylglycerol--glycerol-3-phosphate 3-phosphatidyltransferase, mitochondrial (PGS1, Q32NB8); Phosphatidylglycerophosphatase and protein-tyrosine phosphatase 1 (PTPMT1, Q8WUK0); Cardiolipin synthase (CRLS1, Q9UJA2); Glycerol-3-phosphate acyltransferase

Genes in the diagram:
GPAM

Metabolites:
CDP-DG(16:1(9Z)/22:5(4Z,7Z,10Z,13Z,16Z)); CDP-DG(22:6(4Z,7Z,10Z,13Z,16Z,19Z)/18:0); Coenzyme A; Cytidine monophosphate; Cytidine triphosphate; Dihydroxyacetone phosphate; Glycerol 3-phosphate; Hydrogen Ion; LysoPA(16:1(9Z)/0:0); NAD; NADH; Osbondoyl-CoA; PA(16:1(9Z)/22:5(4Z,7Z,10Z,13Z,16Z)); PG(16:0/16:0); PGP(16:1(9Z)/22:5(4Z,7Z,10Z,13Z,16Z)); Phosphate; Pyrophosphate; Water

References:
PMID 16678169, PMID 21173190, PMID 22409430, PMID 16460752, PMID 24549054, PMID 7772607, PMID 14702039, PMID 17974005